Pentose phosphate pathway in Escherichia coli KTE182
Subsystem of AGORA2 Escherichia coli KTE182, a genome-scale metabolic model of Escherichia coli KTE182, version 2.01. It holds 32 reactions and 52 genes.

- 5-Dehydro-D-gluconate + H+ + NADPH ⇌ D-gluconate + NADP+ in the cytosol. 5-dehydro-D-gluconate reductase (EC 1.1.1.69), encoded by A13A_RS21910 or WP_000998695.1.
- D-gluconate → 2-Dehydro-3-deoxy-D-gluconate + H2O in the cytosol. Gluconate dehydratase (EC 4.2.1.39), encoded by WP_001539800.1.
- ATP + D-gluconate → 6-Phospho-D-gluconate + ADP + H+ in the cytosol. gluconokinase (EC 2.7.1.12), encoded by (A13A_RS01670 or WP_000108328.1 or A13A_RS21900) or (WP_000108328.1 or A13A_RS21900 or A13A_RS01670).
- 6-Phospho-D-gluconate → 2-Dehydro-3-deoxy-D-gluconate 6-phosphate + H2O in the cytosol. 6-phosphogluconate dehydratase (EC 4.2.1.12), encoded by 1181728.3.1868_2.peg.
- 2-Dehydro-3-deoxy-D-gluconate 6-phosphate → Glyceraldehyde 3-phosphate + Pyruvate in the cytosol. 2-dehydro-3-deoxy-phosphogluconate aldolase (EC 4.1.2.14), no gene assigned.
- 2-deoxy-D-ribose 5-phosphate(2-) ⇌ Acetaldehyde + Glyceraldehyde 3-phosphate in the cytosol. 2-Deoxy-D-ribose-5-phosphate acetaldehyde-lyase (EC 4.1.2.4), encoded by A13A_RS21245.
- Glyceraldehyde 3-phosphate + Sedoheptulose 7-phosphate ⇌ D-Erythrose 4-phosphate + D-Fructose 6-phosphate in the cytosol. Transaldolase (EC 2.2.1.2), encoded by 1181728.3.2712_41.peg or 1181728.3.4523_41.peg or 1181728.3.5262_41.peg.
- Sedoheptulose 1,7-bisphosphate ⇌ Dihydroxyacetone phosphate + D-Erythrose 4-phosphate in the cytosol. Sedoheptulose 1,7-bisphosphate D-glyceraldehyde-3-phosphate-lyase (EC 4.1.2.13), encoded by A13A_RS04945 or A13A_RS09360 or WP_000440772.1.
- D-Erythrose 4-phosphate + D-xylulose 5-phosphate(2-) ⇌ D-Fructose 6-phosphate + Glyceraldehyde 3-phosphate in the cytosol. Transketolase (EC 2.2.1.1), encoded by 1181728.3.2713_42.peg or 1181728.3.3190_42.peg or 1181728.3.4335_42.peg or 1181728.3.556_44.peg or 1181728.3.557_43.peg.
- H+ + Thiamine diphosphate + D-xylulose 5-phosphate(2-) ⇌ alpha,beta-Dihydroxyethyl-ThDP + Glyceraldehyde 3-phosphate in the cytosol. D-xylulose-5-phosphate:thiamin diphosphate glycolaldehydetransferase, encoded by WP_001538379.1.
- alpha-D-Ribose 5-phosphate + D-xylulose 5-phosphate(2-) ⇌ Glyceraldehyde 3-phosphate + Sedoheptulose 7-phosphate in the cytosol. Transketolase (EC 2.2.1.1), encoded by 1181728.3.2713_42.peg or 1181728.3.3190_42.peg or 1181728.3.4335_42.peg or 1181728.3.556_44.peg or 1181728.3.557_43.peg.
- ATP + Sedoheptulose 7-phosphate → ADP + H+ + Sedoheptulose 1,7-bisphosphate in the cytosol. ATPSedoheptulose 7-phosphate 1-phosphotransferase (EC 2.7.1.11), encoded by A13A_RS24655.
- 6-Phospho-D-gluconate + NADP+ → CO2 + NADPH + D-ribulose 5-phosphate(2-) in the cytosol. Phosphogluconate Dehydrogenase (EC 1.1.1.351, 1.1.1.44), encoded by 1181728.3.2187_18.peg.
- D-ribulose 5-phosphate(2-) ⇌ D-xylulose 5-phosphate(2-) in the cytosol. Ribulose 5-Phosphate 3-Epimerase (EC 5.1.3.1), encoded by (WP_000816280.1 or A13A_RS01960) or (WP_001557076.1 or A13A_RS09620).
- alpha-D-Ribose 5-phosphate ⇌ D-ribulose 5-phosphate(2-) in the cytosol. Ribose-5-Phosphate Isomerase (EC 5.3.1.6), encoded by 1181728.3.4724_40.peg.
- ATP + 2-deoxy-D-ribose → 2-deoxy-D-ribose 5-phosphate(2-) + ADP + H+ in the cytosol. Deoxyribokinase (EC 2.7.1.15), encoded by WP_000621622.1 or WP_001361791.1 or A13A_RS03650 or A13A_RS00030.
- 2-Deoxy-D-ribose 1-phosphate ⇌ 2-deoxy-D-ribose 5-phosphate(2-) in the cytosol. 2-Deoxy-D-Ribose 1-Phosphate 1, 5-Phosphomutase Ec:5.4.2.7, encoded by (A13A_RS21235 or WP_000816460.1 or WP_001539925.1) or A13A_RS22490.
- D-Glucose 6-phosphate + NADP+ → 6-phospho-D-glucono-1,5-lactone + H+ + NADPH in the cytosol. glucose 6-phosphate dehydrogenase, encoded by A13A_RS11155 or WP_000301727.1.
- 6-phospho-D-glucono-1,5-lactone + H2O → 6-Phospho-D-gluconate + H+ in the cytosol. 6-Phosphogluconolactonase (EC 3.1.1.31), encoded by 1181728.3.723_32.peg.
- D-glucose [periplasm] + H2O [periplasm] + Ubiquinone-8 [cytosol] → D-gluconate [periplasm] + H+ [periplasm] + Ubiquinol-8 [cytosol]. Glucose dehydrogenase (ubiquinone-8 as acceptor), periplasmatic, no gene assigned.
- D-glucose + Ubiquinone-8 → Gluconolactone + Ubiquinol-8 in the cytosol. D-glucose:ubiquinone oxidoreductase, encoded by WP_001540714.1.
- beta D-glucose + Menaquinone 8 ⇌ Gluconolactone + Menaquinol 8 in the cytosol. beta-D-Glucose:quinone 1-oxoreductase (menaquinone), encoded by 1181728.3.5385_17.peg.
- beta D-glucose + Ubiquinone-8 → Gluconolactone + Ubiquinol-8 in the cytosol. beta-D-Glucose:quinone 1-oxoreductase (ubiquinone), irreversible, encoded by 1181728.3.5385_17.peg.
- Sedoheptulose + ATP ⇌ Sedoheptulose 1-phosphate + ADP + H+ in the cytosol. ATP:Sedoheptulose 1-Phosphotransferase (EC 2.7.1.3), encoded by A13A_RS24325.
- 5-Dehydro-D-gluconate + H+ + NADH ⇌ L-Idonate + NAD+ in the cytosol. L-idonate 5-dehydrogenase (EC 1.1.1.264), encoded by (A13A_RS21905 or WP_001197423.1) or (A13A_RS21905 or WP_001197423.1).
- 5-Dehydro-D-gluconate + H+ + NADPH → L-Idonate + NADP+ in the cytosol. L-indonate 5-dehydrogenase (NADP) (EC 1.1.1.264), encoded by (A13A_RS21905 or WP_001197423.1) or (WP_001197423.1 or A13A_RS21905).
- alpha-D-Ribose 1-phosphate ⇌ alpha-D-Ribose 5-phosphate in the cytosol. Phosphopentomutase (EC 5.4.2.-, 5.4.2.2, 5.4.2.7), encoded by (WP_001539925.1 or A13A_RS21235 or WP_000816460.1) or (A13A_RS13275 or WP_000775772.1) or A13A_RS22490.
- ATP + alpha-D-Ribose 5-phosphate ⇌ AMP + H+ + 5-Phospho-alpha-D-ribose 1-diphosphate in the cytosol. Phosphoribosylpyrophosphate Synthetase (EC 2.7.6.1), encoded by WP_001298109.1 or A13A_RS14270.
- ATP + D-ribose → ADP + H+ + alpha-D-Ribose 5-phosphate in the cytosol. Ribokinase (EC 2.7.1.15), encoded by WP_000621622.1 or WP_001361791.1 or A13A_RS03650 or A13A_RS00030.
- ATP + D-ribulose → ADP + H+ + D-ribulose 5-phosphate(2-) in the cytosol. D-Ribulokinase (EC 2.7.1.47), encoded by (A13A_RS20835 or WP_001540672.1) or (A13A_RS09325 or WP_001538958.1).
- ATP + L-Ribulose → ADP + H+ + L-Ribulose 5-phosphate in the cytosol. L-ribulokinase (L-ribulose) (EC 2.7.1.16), encoded by WP_001540672.1 or A13A_RS20835.
- ATP + D-xylulose → ADP + H+ + D-xylulose 5-phosphate(2-) in the cytosol. Xylulokinase (EC 2.7.1.17), encoded by A13A_RS01030.